Nitrogen metabolism in Thermoanaerobacter mathranii (strain DSM 11426 / CIP 108742 / A3)
Subsystem of Path2Models BMID000000141536, a genome-scale metabolic model of Thermoanaerobacter mathranii (strain DSM 11426 / CIP 108742 / A3). It holds 7 reactions and 9 genes.
The model assigns no subsystems; reactions are grouped by the KEGG pathway of their KEGG reaction, so a group may be only a fragment of its pathway. Arrows are two-way because the pipeline did not curate directions.

- H(+) + L-glutamine zwitterion + ADP + phosphate <-> NH4(+) + ATP + L-glutamate in the intracellular. L-Glutamate:ammonia ligase (ADP-forming) (EC 6.3.1.2), encoded by Tmath_0821 or Tmath_1325.
- H(+) + 2-oxoglutarate + L-glutamine zwitterion + NADPH <-> NADP(+) + 2 L-glutamate in the intracellular. L-Glutamate:NADP+ oxidoreductase (transaminating) (EC 1.4.1.13), encoded by Tmath_0614 or Tmath_2096 or Tmath_1192 or Tmath_1214 or Tmath_0569 or Tmath_0905.
- H(+) + NADH(2-) + 2-oxoglutarate + L-glutamine zwitterion <-> NAD(+) + 2 L-glutamate in the intracellular. L-glutamate:NAD+ oxidoreductase (transaminating) (EC 1.4.1.14), encoded by Tmath_0614 or Tmath_2096 or Tmath_1192 or Tmath_1214 or Tmath_0569 or Tmath_0905.
- H2O + NAD(+) + L-glutamate <-> H(+) + NADH(2-) + NH4(+) + 2-oxoglutarate in the intracellular. L-glutamate:NAD+ oxidoreductase (deaminating) (EC 1.4.1.2, 1.4.1.3, 1.4.1.4), encoded by Tmath_1192 or Tmath_0614 or Tmath_1214 or Tmath_2096.
- H2O + NADP(+) + L-glutamate <-> H(+) + NH4(+) + 2-oxoglutarate + NADPH in the intracellular. L-Glutamate:NADP+ oxidoreductase (deaminating) (EC 1.4.1.13, 1.4.1.2, 1.4.1.3, 1.4.1.4), encoded by Tmath_0614 or Tmath_1192 or Tmath_1214 or Tmath_2096.
- 3 H(+) + carbamoyl phosphate(2-) + 2 ADP + phosphate <-> CO(2) + NH4(+) + H2O + 2 ATP in the intracellular. Carbon-dioxide:ammonia ligase (ADP-forming,carbamate-phosphorylating) (EC 6.3.4.16), encoded by Tmath_0596.
- ATP + carbamate <-> carbamoyl phosphate(2-) + ADP in the intracellular. ATP:carbamate phosphotransferase (EC 2.7.2.2, 6.3.4.16), encoded by Tmath_0596.

Genes: Tmath_0614, Tmath_2096, Tmath_1192, Tmath_1214, Tmath_0569, Tmath_0905, Tmath_0821, Tmath_1325, Tmath_0596